Organism: Mycoplasma pneumoniae M129
Category: Metabolite Pathway / Metabolic
Propagated by homology from SMP0000853

Description:
The biosynthesis of glutathione starts with the introduction of L-glutamic acid through either a glutamate:sodium symporter, glutamate / aspartate : H+ symporter GltP or a glutamate / aspartate ABC transporter. Once in the cytoplasm, L-glutamice acid reacts with L-cysteine through an ATP glutamate-cysteine ligase resulting in gamma-glutamylcysteine. This compound reacts which Glycine through an ATP driven glutathione synthetase thus catabolizing Glutathione. This compound is metabolized through a spontaneous reaction with an oxidized glutaredoxin resulting in a reduced glutaredoxin and an oxidized glutathione. This compound is reduced by a NADPH glutathione reductase resulting in a glutathione. Glutathione can then be degraded into various different glutathione containing compounds by reacting with a napthalene or Bromobenzene-2,3-oxide through a glutathione S-transferase.

Pathway: Glutathione Metabolism (SMP0449469)